Pathway: Propanoate metabolism - Pantoea vagans FDAARGOS_160
KEGG pathway pagg00640
Organism: Pantoea vagans FDAARGOS_160 (Prokaryotes > Bacteria > Enterobacteria > Pantoea)
Genes are placed on KEGG's reference pathway by orthology. The organism may not use every step.
Class: Metabolism > Carbohydrate metabolism

Reactions
  Propenoyl-CoA <=> 3-Hydroxypropionyl-CoA. 3-Hydroxypropionyl-CoA <=> Propenoyl-CoA + H2O (R03045, EC 4.2.1.17). Catalysed by 3-hydroxyacyl-CoA dehydrogenase / enoyl-CoA hydratase / 3-hydroxybutyryl-CoA epimerase: AL522_17765; 3-hydroxyacyl-CoA dehydrogenase / enoyl-CoA hydratase / 3-hydroxybutyryl-CoA epimerase / enoyl-CoA isomerase: AL522_05340.
  3-Oxopropanoate => Acetyl-CoA. 3-Oxopropanoate + CoA + NAD+ <=> Acetyl-CoA + CO2 + NADH + H+ (R00705, EC 1.2.1.18, 1.2.1.27). Catalysed by malonate-semialdehyde dehydrogenase (acetylating) / methylmalonate-semialdehyde dehydrogenase: mmsA (AL522_22280).
  3-Oxopropanoate => Acetyl-CoA. 3-Oxopropanoate + CoA + NADP+ <=> Acetyl-CoA + CO2 + NADPH + H+ (R00706, EC 1.2.1.18). Catalysed by malonate-semialdehyde dehydrogenase (acetylating) / methylmalonate-semialdehyde dehydrogenase: mmsA.
  (Z)-But-2-ene-1,2,3-tricarboxylate <=> (2S,3R)-3-Hydroxybutane-1,2,3-tricarboxylate. (2S,3R)-3-Hydroxybutane-1,2,3-tricarboxylate <=> (Z)-But-2-ene-1,2,3-tricarboxylate + H2O (R04425, EC 4.2.1.99). Catalysed by aconitate hydratase 2 / 2-methylisocitrate dehydratase: acnB (AL522_07740).
  Propanoyl-CoA <=> Propionyladenylate. Propionyladenylate + CoA <=> AMP + Propanoyl-CoA (R00926, EC 6.2.1.1). Catalysed by acetyl-CoA synthetase: acs (AL522_05870).
  Propionyladenylate <=> Propanoate. ATP + Propanoate <=> Diphosphate + Propionyladenylate (R01354, EC 6.2.1.1). Catalysed by acetyl-CoA synthetase: acs.
  Propanoyl phosphate <=> Propanoyl-CoA. Propanoyl-CoA + Orthophosphate <=> Propanoyl phosphate + CoA (R00921, EC 2.3.1.8). Catalysed by phosphate acetyltransferase: AL522_17600.
  2-Oxobutanoate <=> Propanoyl-CoA. 2-Oxobutanoate + CoA <=> Propanoyl-CoA + Formate (R06987, EC 2.3.1.54). Catalysed by formate C-acetyltransferase: pflB (AL522_10940).
  Enzyme N6-(dihydrolipoyl)lysine => Enzyme N6-(lipoyl)lysine. Enzyme N6-(dihydrolipoyl)lysine + NAD+ <=> Enzyme N6-(lipoyl)lysine + NADH + H+ (R07618, EC 1.8.1.4). Catalysed by dihydrolipoyl dehydrogenase: lpdA (AL522_07705).
  Propanoate <=> Propanoyl phosphate. ATP + Propanoate <=> ADP + Propanoyl phosphate (R01353, EC 2.7.2.1). Catalysed by acetate kinase: AL522_17595.
  Propenoyl-CoA => Propanoyl-CoA. Propanoyl-CoA + NADP+ <=> Propenoyl-CoA + NADPH + H+ (R00919, EC 1.3.1.-). Catalysed by acrylyl-CoA reductase (NADPH): AL522_20030.
  beta-Alanine <=> 3-Oxopropanoate. beta-Alanine + 2-Oxoglutarate <=> 3-Oxopropanoate + L-Glutamate (R00908, EC 2.6.1.19). Catalysed by 4-aminobutyrate aminotransferase: gabT (AL522_01405); 4-aminobutyrate aminotransferase / (S)-3-amino-2-methylpropionate transaminase / 5-aminovalerate transaminase: gabT (AL522_16315).
  Acetyl-CoA => Malonyl-CoA. ATP + Acetyl-CoA + HCO3- <=> ADP + Orthophosphate + Malonyl-CoA (R00742, EC 6.4.1.2). Catalysed by acetyl-CoA carboxylase, biotin carboxylase subunit: accC (AL522_21315), AL522_04630; acetyl-CoA carboxylase carboxyl transferase subunit alpha: AL522_08040; acetyl-CoA carboxylase carboxyl transferase subunit beta: AL522_17665; acetyl-CoA carboxylase biotin carboxyl carrier protein: AL522_21310.
  (S)-Methylmalonate semialdehyde => Propanoyl-CoA. (S)-Methylmalonate semialdehyde + CoA + NAD+ <=> Propanoyl-CoA + CO2 + NADH + H+ (R00935, EC 1.2.1.27). Catalysed by malonate-semialdehyde dehydrogenase (acetylating) / methylmalonate-semialdehyde dehydrogenase: mmsA.
  Succinate <=> Succinyl-CoA. ATP + Succinate + CoA <=> ADP + Orthophosphate + Succinyl-CoA (R00405, EC 6.2.1.5). Catalysed by succinyl-CoA synthetase alpha subunit: AL522_10075; succinyl-CoA synthetase beta subunit: AL522_10070.
  Glycerone phosphate => Methylglyoxal. Glycerone phosphate <=> Methylglyoxal + Orthophosphate (R01016, EC 4.2.3.3). Catalysed by methylglyoxal synthase: mgsA (AL522_11200).
  Propane-1,2-diol <=> (S)-Lactaldehyde. Propane-1,2-diol + NAD+ <=> (S)-Lactaldehyde + NADH + H+ (R02257, EC 1.1.1.77). Catalysed by lactaldehyde reductase: AL522_02455.
